Citrate cycle (TCA cycle) in Enterococcus casseliflavus
Subsystem of 37734.92 (emmamglass/PATHGENN), a genome-scale metabolic model of Enterococcus casseliflavus. It holds 8 reactions and 13 genes.
The model file names no subsystems; reactions are grouped by the subsystem or pathway that their identifiers have in BiGG, VMH, KEGG or MetaCyc, so a group may be only a fragment of its pathway.
Gene identifiers with a prefix, such as fpra:CG447_11730, appear to be sequence matches in KEGG and can belong to other species.

reaction | equation | compartment | EC | gene rule | PMID
Complex_II | Q + Succinate ⇌ QH2 + Fumarate | cytosol | 1.3.5.1 | fpra:CG447_11730 or lpl:lp_3491 or ega:AL523_04130 or ega:AL523_16535 or crn:CAR_c23730 or tkr:C7K43_11015 | -
Succinate Thiokinase | ATP + CoA + Succinate ⇌ ADP + Phosphate + Succinyl-CoA | cytosol | 6.2.1.5 | fte:Fluta_3899 or asc:ASAC_1072 | -
Pyruvic Carboxylase | ATP + Pyruvate + H2CO3 → ADP + Phosphate + Oxaloacetate + H+ | cytosol | 6.4.1.1 | ega:AL523_14235 or emt:CPZ25_016565 | -
Citrate Synthase | H2O + Acetyl-CoA + Oxaloacetate → CoA + H+ + Citrate | cytosol | 2.3.3.1, 2.3.3.16, 2.3.3.3 | ecas:ECBG_01453 | -
Aconitate Hydratase | Citrate ⇌ H2O + cis-Aconitate | cytosol | 4.2.1.3, 4.2.1.4 | ecas:ECBG_01452 | -
Aconitate Hydratase, Cytoplasmic, Putative / Citrate Hydro-Lyase/Aconitase, Putative | cis-Aconitate + H2O ⇌ Isocitrate | cytosol | 4.2.1.3 | ecas:ECBG_01452 | -
Isocitrate:Nadp+ Oxidoreductase | NADP + Isocitrate ⇌ NADPH + H+ + Oxalosuccinate | cytosol | 1.1.1.42 | ega:AL523_06705 | -
IDH (ambiguous) | Oxalosuccinate + H+ → CO2 + 2-Oxoglutarate | cytosol | 1.1.1.42, 4.1.1.- | ega:AL523_06705 | -

Genes: fpra:CG447_11730, lpl:lp_3491, ega:AL523_04130, ega:AL523_16535, crn:CAR_c23730, tkr:C7K43_11015, ecas:ECBG_01452, fte:Fluta_3899, asc:ASAC_1072, ecas:ECBG_01453, ega:AL523_06705, ega:AL523_14235, emt:CPZ25_016565